new_model_v3 (LewisLabUCSD/celegans_reconciliation): Chondroitin sulfate degradation
Organism: an organism or community that the file does not name
3 reactions and 1 gene.

1. GLCAASE4_c, EC 3.2.1.31
   H2O + Chondroitin sulfate A (GalNAc4S-GlcA), degradation product 2 -> D-Glucuronate + Chondroitin sulfate A (GalNAc4S-GlcA), degradation product 3  (cytosol)
   Genes: Y105E8B.9
   Note: proteins: Y105E8B.9

2. RXN909_270_c, EC 3.2.1.31
   H2O + Chondroitin sulfate D (GlcNAc6S-GlcA2S), degradation product 3 -> D-Glucuronate + Chondroitin sulfate D (GlcNAc6S-GlcA2S), degradation product 4  (cytosol)
   Genes: Y105E8B.9
   Note: proteins: Y105E8B.9

3. RXN909_271_c, EC 3.2.1.31
   H2O + Chondroitin sulfate C (GalNAc6S-GlcA), degradation product 2 -> D-Glucuronate + Chondroitin sulfate C (GalNAc6S-GlcA), degradation product 3  (cytosol)
   Genes: Y105E8B.9
   Note: proteins: Y105E8B.9